Path2Models BMID000000141491: Galactose metabolism
Organism: Herminiimonas arsenicoxydans
4 reactions and 14 genes.
The model assigns no subsystems; reactions are grouped by the KEGG pathway of their KEGG reaction, so a group may be only a fragment of its pathway. Arrows are two-way because the pipeline did not curate directions.

1. alpha-D-Glucose 1-phosphate 1,6-phosphomutase, EC 5.4.2.10, 5.4.2.2, 5.4.2.5, 5.4.2.6, 5.4.2.8
   alpha-D-glucose 6-phosphate(2-) <=> alpha-D-glucose 1-phosphate(2-)  (intracellular)
   Genes: HEAR2721 or MetaCyc_GJCA_2621_MONOMER

2. UTP:alpha-D-glucose-1-phosphate uridylyltransferase, EC 2.7.7.9
   H(+) + diphosphate(3-) + UDP-D-glucose(2-) <=> H(+) + UTP (3-) + alpha-D-glucose 1-phosphate(2-)  (intracellular)
   Genes: HEAR1329 or MetaCyc_GJCA_1283_MONOMER

3. UDP-glucose 4-epimerase, EC 5.1.3.2
   UDP-D-glucose(2-) <=> UDP-alpha-D-galactose  (intracellular)
   Genes: HEAR0726 or HEAR1132 or HEAR1137 or HEAR1147 or HEAR1149 or MetaCyc_GJCA_694_MONOMER or MetaCyc_GJCA_1089_MONOMER or MetaCyc_GJCA_1094_MONOMER or MetaCyc_GJCA_1104_MONOMER or MetaCyc_GJCA_1106_MONOMER

4. UDP-D-galactopyranose furanomutase, EC 5.4.99.9
   UDP-alpha-D-galactose <=> UDP-alpha-D-galactofuranose  (intracellular)